A KEGG organism pathway
Organism: Riemerella anatipestifer RA-CH-1 (Prokaryotes > Bacteria > Bacteroidota > Riemerella)
The steps and any description are KEGG's general ones. This genome's genes are matched to them by orthology.

Reactions
- 3-Methyl-2-oxobutanoic acid => L-Valine. L-Valine + 2-Oxoglutarate <=> 3-Methyl-2-oxobutanoic acid + L-Glutamate (R01214, EC 2.6.1.42). Catalysed by branched-chain amino acid aminotransferase: B739_0153.
- (S)-3-Methyl-2-oxopentanoic acid => L-Isoleucine. L-Isoleucine + 2-Oxoglutarate <=> (S)-3-Methyl-2-oxopentanoic acid + L-Glutamate (R02199, EC 2.6.1.42). Catalysed by branched-chain amino acid aminotransferase: B739_0153.
- L-Leucine <=> 4-Methyl-2-oxopentanoate. L-Leucine + 2-Oxoglutarate <=> 4-Methyl-2-oxopentanoate + L-Glutamate (R01090, EC 2.6.1.42). Catalysed by branched-chain amino acid aminotransferase: B739_0153.

The pathway described above: Valine, leucine and isoleucine biosynthesis - Riemerella anatipestifer RA-CH-1
KEGG pathway rag00290
Class: Metabolism > Amino acid metabolism
